UMP biosynthesis II in Diaphorobacter nitroreducens
Subsystem of Diaphorobacter-nitroreducens (paromita98/RECONSTRUCTION-OF-GENOME-SCALE-METABOLIC-MODEL), a genome-scale metabolic model of Diaphorobacter nitroreducens. It holds 8 reactions and 6 genes.

- H2O + 2 ATP + L-Glutamine + H2CO3 -> Phosphate + 2 H+ + 2 ADP + L-Glutamate + Carbamoylphosphate in the cytosol. hydrogen-carbonate:L-glutamine amido-ligase (ADP-forming, carbamate-phosphorylating) (EC 6.3.5.5, 2.7.2.9), encoded by NZ_CP016278_1_1485480_1482259 and NZ_CP016278_1_1487065_1485935.
- Carbamoylphosphate + L-Aspartate <-> Phosphate + H+ + N-Carbamoyl-L-aspartate in the cytosol. Carbamoyl-phosphate:L-aspartate carbamoyltransferase (EC 2.1.3.2), no gene assigned.
- H2O + S-Dihydroorotate <-> H+ + N-Carbamoyl-L-aspartate in the cytosol. (S)-Dihydroorotate amidohydrolase (EC 3.5.2.3), encoded by NZ_CP016278_1_3770091_3771092 or NZ_CP016278_1_3910575_3911864.
- NH3 + 2 ATP + H2CO3 -> Phosphate + 2 H+ + 2 ADP + Carbamoylphosphate in the cytosol. rxn07456 (EC 6.3.5.5, 2.7.2.9), encoded by NZ_CP016278_1_1485480_1482259 and NZ_CP016278_1_1487065_1485935.
- S-Dihydroorotate + Ubiquinone-8 -> Orotate + Ubiquinol-8 in the cytosol. (S)-dihydroorotate:quinone oxidoreductase (EC 1.3.5.2), encoded by NZ_CP016278_1_1299965_1301014.
- PRPP + Orotate -> PPi + H+ + Orotidylic acid in the cytosol. Orotidine-5'-phosphate:diphosphate phospho-alpha-D-ribosyl-transferase (EC 2.4.2.10), encoded by NZ_CP016278_1_2995674_2995027.
- H+ + Orotidylic acid -> CO2 + UMP in the cytosol. orotidine-5'-phosphate carboxy-lyase (UMP-forming) (EC 4.1.1.23), no gene assigned.
- PRPP + 5-FU -> PPi + 5-Fluorouridine monophosphate in the cytosol. 5-fluorouridine monophosphate:diphosphate phospho-alpha-D-ribosyl-transferase (EC 2.4.2.10), encoded by NZ_CP016278_1_2995674_2995027.

Genes: NZ_CP016278_1_1485480_1482259, NZ_CP016278_1_1487065_1485935, NZ_CP016278_1_2995674_2995027, NZ_CP016278_1_3770091_3771092, NZ_CP016278_1_3910575_3911864, NZ_CP016278_1_1299965_1301014